De Novo Triacylglycerol Biosynthesis TG(21:0/18:0/i-14:0) (SMP0102234, PW103274)

Organism: Mus musculus
Category: Metabolic

Reactions
1. NADH + Dihydroxyacetone phosphate + Hydrogen Ion => NAD + Glycerol 3-phosphate; catalyst: Glycerol-3-phosphate dehydrogenase [NAD(+)], cytoplasmic (Gpd1)
2. Heneicosanoyl-CoA + Glycerol 3-phosphate => Coenzyme A + LPA(21:0/0:0); catalyst: Glycerol-3-phosphate acyltransferase 1, mitochondrial (Gpam)
3. Transport: LPA(21:0/0:0) [Mitochondrial Outer Membrane] => LPA(21:0/0:0) [Endoplasmic Reticulum Membrane]
4. Stearoyl-CoA + LPA(21:0/0:0) => Coenzyme A + PA(21:0/18:0); catalyst: 1-acyl-sn-glycerol-3-phosphate acyltransferase beta (Agpat2)
5. Water + PA(21:0/18:0) => DG(21:0/18:0/0:0) + Phosphate; catalyst: Phosphatidate phosphatase LPIN1 (Lpin1)
6. DG(21:0/18:0/0:0) + Isotetradecanoyl-CoA => Coenzyme A + TG(21:0/18:0/i-14:0); catalyst: Diacylglycerol O-acyltransferase 1 (Dgat1)

Linked pathways
Glycolysis via Dihydroxyacetone phosphate

Proteins
Diacylglycerol O-acyltransferase 1 (Dgat1, Q9Z2A7); Glycerol-3-phosphate acyltransferase 1, mitochondrial (Gpam, Q61586); Phosphatidate phosphatase LPIN1 (Lpin1, Q91ZP3); 1-acyl-sn-glycerol-3-phosphate acyltransferase beta (Agpat2, Q8K3K7); Glycerol-3-phosphate dehydrogenase [NAD(+)], cytoplasmic (Gpd1, P13707)

Metabolites
Coenzyme A; DG(21:0/18:0/0:0); Dihydroxyacetone phosphate; Glycerol 3-phosphate; Heneicosanoyl-CoA; Hydrogen Ion; Isotetradecanoyl-CoA; LPA(21:0/0:0); NAD; NADH; PA(21:0/18:0); Phosphate; Stearoyl-CoA; TG(21:0/18:0/i-14:0); Water

Description
A triglyceride (TG, triacylglycerol, TAG, or triacylglyceride) is an ester derived from glycerol and three fatty acids. Triglycerides are the main constituents of body fat in humans and other animals, as well as vegetable fat. They are also present in the blood to enable the bidirectional transference of adipose fat and blood glucose from the liver, and are a major component of human skin oils (Wikipedia). De novo biosynthesis of triglycerides is also known as the phosphatidic acid pathway, and it is mainly associated with the liver and adipose tissue. All membrane-localized enzymes are coloured dark green in the image. First, dihydroxyacetone phosphate (or glycerone phosphate) from glycolysis is used by the cytosolic enzyme glycerol-3-phosphate dehydrogenase [NAD(+)] to synthesize sn-glycerol 3-phosphate. Second, the mitochondrial outer membrane enzyme glycerol-3-phosphate acyltransferase esterifies an acyl-group to the sn-1 position of sn-glycerol 3-phosphate to form 1-acyl-sn-glycerol 3-phosphate (lysophosphatidic acid or LPA). The next three steps are localized to the endoplasmic reticulum membrane. The enzyme 1-acyl-sn-glycerol-3-phosphate acyltransferase converts LPA into phosphatidic acid (1,2-diacyl-sn-glycerol 3-phosphate) by esterifying an acyl-group to the sn-2 position of the glycerol backbone. Next, magnesium-dependent phosphatidate phosphatase catalyzes the conversion of phosphatidic acid into diacylglycerol. Last, the enzyme diacylglycerol O-acyltransferase synthesizes triacylglycerol from diacylglycerol and a fatty acyl-CoA.